One subsystem of AGORA 1.03 Citrobacter freundii ATCC 8090 = MTCC 1658, a genome-scale metabolic model of Citrobacter freundii ATCC 8090 = MTCC 1658: 8 reactions and 9 genes.

1. 2-Dehydro-3-deoxy-L-arabinonate hydro-lyase
   2-Dehydro-3-deoxy-L-pentonate -> 2,5-Dioxopentanoate + H2O  (cytosol)
   Genes: g.23271.CDS.4247

2. L-Arabinose:NAD+ 1-oxidoreductase
   L-arabinose + NAD+ <-> L-Arabinono-1,4-lactone + H+ + NADH  (cytosol)
   Genes: ((g.23271.CDS.734)) or ((g.23271.CDS.734))

3. L-ascorbate 6-phosphate lactonase, EC 3.1.1, 3.1.1.-
   L-ascorbate-6-phosphate + H2O -> 3-keto-L-gulonate-6-phosphate + H+  (cytosol)
   Genes: g.23271.CDS.2631

4. galactarate dehydratase, EC 4.2.1.42
   D-Galactarate -> 5-Dehydro-4-deoxy-D-glucarate + H2O  (cytosol)
   Genes: ((g.23271.CDS.3905)) or ((g.23271.CDS.4648 or g.23271.CDS.2470))

5. 5-dehydro-4-deoxyglucarate aldolase, EC 4.1.2.20
   5-Dehydro-4-deoxy-D-glucarate -> 2-Hydroxy-3-oxopropanoate + pyruvate  (cytosol)
   Genes: g.23271.CDS.3029

6. 2-dehydro-3-deoxyglucarate aldolase (EC 4.1.2.20)
   2-Hydroxy-3-oxopropanoate + pyruvate <-> 2-Dehydro-3-deoxy-D-glucarate  (cytosol)
   Genes: g.23271.CDS.3029

7. glucarate dehydratase, EC 4.2.1.40
   D-glucarate(2-) -> 5-Dehydro-4-deoxy-D-glucarate + H2O  (cytosol)
   Genes: g.23271.CDS.3403 or g.23271.CDS.3601

8. D-glucarate hydro-lyase
   D-glucarate(2-) -> 2-Dehydro-3-deoxy-D-glucarate + H2O  (cytosol)
   Genes: g.23271.CDS.3601 or g.23271.CDS.3403

Subsystem: Ascorbate and aldarate metabolism